Glycerolipid metabolism in an organism or community that the file does not name
Subsystem of SRR9220057.asm1 (Gibbons-Lab/2021_microbiome_course_data), a genome-scale metabolic model of an organism or community that the file does not name. It holds 3 reactions and 12 genes.
The model file names no subsystems; reactions are grouped by the subsystem or pathway that their identifiers have in BiGG, VMH, KEGG or MetaCyc, so a group may be only a fragment of its pathway.

- D-Glyceraldehyde + H+ + NADPH ⇌ Glycerol + NADP+ in the cytosol. Alcohol dehydrogenase  glycerol  NADP (EC 1.1.1.2, 1.1.1.21, 1.1.1.372, 1.1.1.72), encoded by k141_1511_24 or k141_2562_5 or k141_2734_11 or k141_333_28 or k141_376_79 or k141_876_15.
- ATP + Dihydroxyacetone → ADP + Dihydroxyacetone phosphate + H+ in the cytosol. Dihydroxyacetone kinase (EC 2.7.1.29), encoded by k141_2902_16 or k141_345_1.
- D-Glyceraldehyde + H2O + NAD+ → (R)-Glycerate + 2 H+ + NADH in the cytosol. D-Glyceraldehyde dehydrogenase (EC 1.2.1.3), encoded by k141_2734_13 or k141_2897_52 or k141_737_6 or k141_998_2.

Genes: k141_1511_24, k141_2562_5, k141_2734_11, k141_333_28, k141_376_79, k141_876_15, k141_2902_16, k141_345_1, k141_2734_13, k141_2897_52, k141_737_6, k141_998_2